glutaryl-CoA degradation in an organism or community that the file does not name
Subsystem of C_beijerinckii_791 (DriesClose/Validation-PaRMMoSaHN), a genome-scale metabolic model of an organism or community that the file does not name. It holds 25 reactions and 13 genes.

reaction | equation | compartment | EC | gene rule | PMID
Acetyl-CoA:acetyl-CoA C-acetyltransferase | 2 Acetyl-CoA <=> CoA + Acetoacetyl-CoA | cytosol | 2.3.1.16, 2.3.1.9 | HFBJIN_02335 or HFBJIN_18645 | -
(S)-3-Hydroxybutanoyl-CoA:NAD+ oxidoreductase | NAD + (S)-3-Hydroxybutyryl-CoA <=> H+ + NADH + Acetoacetyl-CoA | cytosol | 1.1.1.35 | HFBJIN_01740 or HFBJIN_19555 | -
butanoyl-CoA:acetyl-CoA C-butanoyltransferase | Acetyl-CoA + Butyryl-CoA <=> CoA + 3-Oxohexanoyl-CoA | cytosol | 2.3.1.9, 2.3.1.16 | HFBJIN_02335 or HFBJIN_18645 | -
(S)-Hydroxyhexanoyl-CoA:NAD+ oxidoreductase | NAD + (S)-Hydroxyhexanoyl-CoA <=> H+ + NADH + 3-Oxohexanoyl-CoA | cytosol | 1.1.1.35 | HFBJIN_01740 or HFBJIN_05825 or HFBJIN_19555 | -
Glutaryl-CoA:(acceptor) 2,3-oxidoreductase (decarboxylating) | H+ + FAD + Glutaryl-CoA => CO2 + Crotonyl-CoA + FADH2 | cytosol | 1.3.8.6 | HFBJIN_01725 or HFBJIN_10560 or HFBJIN_14920 or HFBJIN_23090 or HFBJIN_26130 | -
(S)-3-Hydroxybutanoyl-CoA hydro-lyase | (S)-3-Hydroxybutyryl-CoA <=> H2O + Crotonyl-CoA | cytosol | 4.2.1.55 | HFBJIN_01720 or HFBJIN_10555 or HFBJIN_23100 | -
(3R)-3-Hydroxybutanoyl-CoA hydro-lyase | (R)-3-Hydroxybutanoyl-CoA <=> H2O + Crotonyl-CoA | cytosol | 4.2.1.55 | HFBJIN_01720 or HFBJIN_10555 or HFBJIN_23100 | -
rxn03874 | H2O + H+ + Crotonyl-CoA <=> 3-Hydroxybutanoyl-CoA | cytosol | 4.2.1.55 | HFBJIN_01720 or HFBJIN_10555 or HFBJIN_23100 | -
(S)-3-Hydroxyhexadecanoyl-CoA:NAD+ oxidoreductase | NAD + (S)-3-Hydroxyhexadecanoyl-CoA <=> H+ + NADH + 3-Oxopalmitoyl-CoA | cytosol | 1.1.1.35 | HFBJIN_01740 or HFBJIN_05825 or HFBJIN_19555 | -
(S)-3-Hydroxydodecanoyl-CoA:NAD+ oxidoreductase | NAD + (S)-3-Hydroxydodecanoyl-CoA <=> H+ + NADH + 3-Oxododecanoyl-CoA | cytosol | 1.1.1.35 | HFBJIN_01740 or HFBJIN_05825 or HFBJIN_19555 | -
(S)-Hydroxydecanoyl-CoA:NAD+ oxidoreductase | NAD + (S)-Hydroxydecanoyl-CoA <=> H+ + NADH + 3-Oxodecanoyl-CoA | cytosol | 1.1.1.35 | HFBJIN_01740 or HFBJIN_05825 or HFBJIN_19555 | -
(S)-Hydroxyoctanoyl-CoA:NAD+ oxidoreductase | NAD + (S)-Hydroxyoctanoyl-CoA <=> H+ + NADH + 3-Oxooctanoyl-CoA | cytosol | 1.1.1.35 | HFBJIN_01740 or HFBJIN_05825 or HFBJIN_19555 | -
3alpha,7alpha,24-trihydroxy-5beta-cholestanoyl-CoA:NAD+ oxidoreductase | NAD + 3alpha,7alpha,24-Trihydroxy-5beta-cholestanoyl-CoA <=> H+ + NADH + 3alpha,7alpha-Dihydroxy-5beta-24-oxocholestanoyl-CoA | cytosol | 1.1.1.35 | HFBJIN_01740 or HFBJIN_19555 | -
3alpha,7alpha,12alpha,24-tetrahydroxy-5beta-cholestanoyl-CoA:NAD+ oxidoreductase | NAD + 3alpha,7alpha,12alpha,24-Tetrahydroxy-5beta-cholestanoyl-CoA <=> H+ + NADH + 3alpha,7alpha,12alpha-Trihydroxy-5beta-24-oxocholestanoyl-CoA | cytosol | 1.1.1.35 | HFBJIN_01740 or HFBJIN_19555 | -
3alpha,7alpha,12alpha,24-tetrahydroxy-5beta-cholestanoyl-CoA:NAD+ oxidoreductase | NAD + (24R,25R)-3alpha,7alpha,12alpha,24-Tetrahydroxy-5beta-cholestan-26- oyl-CoA <=> H+ + NADH + 3alpha,7alpha,12alpha-Trihydroxy-5beta-24-oxocholestanoyl-CoA | cytosol | 1.1.1.35 | HFBJIN_01740 or HFBJIN_19555 | -
(3S)-3-Hydroxyacyl-CoA:NAD+ oxidoreductase | NAD + (Hydroxymethylphenyl)succinyl-CoA <=> H+ + NADH + Benzoylsuccinyl-CoA | cytosol | 1.1.1.35 | HFBJIN_01740 or HFBJIN_19555 | -
(S)-3-hydroxyacyl-CoA:NAD+ oxidoreductase | H+ + NADH + 3-Oxoadipyl-CoA => NAD + (3S)-3-Hydroxyadipyl-CoA | cytosol | 1.1.1.35 | HFBJIN_01740 or HFBJIN_19555 | -
(3S)-3-Hydroxyacyl-CoA:NAD+ oxidoreductase | NAD + (S)-3-Hydroxyacyl-CoA <=> H+ + NADH + 3-Oxoacyl-CoA | cytosol | 1.1.1.35 | HFBJIN_01740 or HFBJIN_05825 or HFBJIN_19555 | -
(S)-3-Hydroxytetradecanoyl-CoA:NAD+ oxidoreductase | H+ + NADH + 3-Oxotetradecanoyl-CoA => NAD + (S)-3-Hydroxytetradecanoyl-CoA | cytosol | 1.1.1.35 | HFBJIN_01740 or HFBJIN_05825 or HFBJIN_19555 | -
rxn07680 | NAD + 3-Hydroxy-OPC8-CoA <=> H+ + NADH + 3-Oxo-OPC8-CoA | cytosol | 1.1.1.35 | HFBJIN_01740 or HFBJIN_05825 or HFBJIN_19555 | -
rxn07684 | NAD + 3-Hydroxy-OPC6-CoA <=> H+ + NADH + 3-Oxo-OPC6-CoA | cytosol | 1.1.1.35 | HFBJIN_01740 or HFBJIN_05825 or HFBJIN_19555 | -
rxn07688 | NAD + 3-Hydroxy-OPC4-CoA <=> H+ + NADH + 3-Oxo-OPC4-CoA | cytosol | 1.1.1.35 | HFBJIN_01740 or HFBJIN_05825 or HFBJIN_19555 | -
3-hydroxy-5-methylhex-4-enoyl-CoA:NAD+ oxidoreductase | NAD + 3-Hydroxy-5-methylhex-4-enoyl-CoA <=> H+ + NADH + 5-Methyl-3-oxo-4-hexenoyl-CoA | cytosol | 1.1.1.35 | HFBJIN_01740 or HFBJIN_19555 | -
3-hydroxyacyl-CoA dehydrogenase (3-oxooctadecanoyl-CoA) | NAD + (S)-3-Hydroxyoctadecanoyl-CoA => H+ + NADH + 3-Oxostearoyl-CoA | cytosol | 1.1.1.35 | HFBJIN_01740 or HFBJIN_19555 | -
3-Hydroxy-2-methylpropanoate:NAD+ oxidoreductase | NAD + (2R)-3-hydroxy-2-methylpropanoate <=> H+ + NADH + (2S)-2-methyl-3-oxopropanoate | cytosol | 1.1.1.35 | HFBJIN_01740 or HFBJIN_19555 | -

Genes: HFBJIN_02335, HFBJIN_18645, HFBJIN_01740, HFBJIN_19555, HFBJIN_01725, HFBJIN_10560, HFBJIN_14920, HFBJIN_23090, HFBJIN_26130, HFBJIN_01720, HFBJIN_10555, HFBJIN_23100, HFBJIN_05825